Butanoate metabolism in Porphyromonas gingivalis 381
Subsystem of 1403335.5 (emmamglass/PATHGENN), a genome-scale metabolic model of Porphyromonas gingivalis 381. It holds 5 reactions and 9 genes.
The model file names no subsystems; reactions are grouped by the subsystem or pathway that their identifiers have in BiGG, VMH, KEGG or MetaCyc, so a group may be only a fragment of its pathway.
The model names genes by KEGG entries, such as pgn:PGN_0723. These are probably homologs, not this organism's own genes.

reaction | equation | compartment | EC | gene rule | PMID
Succinate-Semialdehyde:Nadp+ Oxidoreductase (Coa-Acylating) | NADPH + Succinyl-CoA + H+ <=> NADP + 4-Oxobutanoate + CoA | cytosol | 1.2.1.76 | pgn:PGN_0723 | -
4-Hydroxybutanoate:NAD+ oxidoreductase | NADH + H+ + 4-Oxobutanoate <=> NAD + 4-Hydroxybutanoate | cytosol | 1.1.1.61, 1.2.1.16 | pgi:PG_0689 | -
RXN-8889 | 4-Hydroxybutanoate + Acetyl-CoA <=> 4-Hydroxybutyryl-CoA + Acetate | cytosol | 2.8.3.- | pgn:PGN_1888 or pgn:PGN_0725 or pcag:NCTC12856_01248 or med:MELS_0437 | -
Butanoyl-CoA:acetate CoA-transferase | Acetate + Butyryl-CoA <=> Butyrate + Acetyl-CoA | cytosol | 2.8.3.8 | pgi:PG_1066 or pgn:PGN_1171 | -
Vinylacetyl-CoA delta3-delta2-isomerase | 3-Butenoyl-CoA <=> Crotonyl-CoA | cytosol | 5.3.3.3 | pgn:PGN_0727 | -

Genes: pgn:PGN_0723, pgn:PGN_1888, pgn:PGN_0725, pcag:NCTC12856_01248, med:MELS_0437, pgi:PG_1066, pgn:PGN_1171, pgi:PG_0689, pgn:PGN_0727